A KEGG organism pathway
Organism: Erwinia amylovora CFBP1430 (Prokaryotes > Bacteria > Enterobacteria > Erwinia)
Projected from a reference pathway through KEGG orthologs, so not all of it need apply to this organism.

Genes
* lacZ3 (EAMY_0912): beta-galactosidase [K01190; EC 3.2.1.23]
* nahA (EAMY_0363): beta-hexosaminidase [K12373; EC 3.2.1.52]

Name of this pathway: Other glycan degradation - Erwinia amylovora CFBP1430
KEGG pathway eam00511
Class: Metabolism > Glycan biosynthesis and metabolism
